Benzoate degradation in Bacillus cereus VD022
Subsystem of AGORA2 Bacillus cereus VD022, a genome-scale metabolic model of Bacillus cereus VD022, version 2.01. It holds 3 reactions and 3 genes.

reaction | equation | compartment | EC | gene rule | PMID
2HMCOXT: 4-oxalocrotonate tautomerase | 2-Hydroxymuconate ⇌ 4-Oxalocrotonate | cytosol | 5.3.2.6 | IC1_RS23415 | -
BZDIOLDH: 1,2-dihydrodihydroxybenzoate dehydrogenase | cis-1,2-dihydroxycyclohexa-3,5-diene-1-carboxylate + NAD+ → Catechol + CO2 + H+ + NADH | cytosol | 1.3.1.25 | WP_001048419.1 | -
CMLDC: 4-carboxymuconolactone decarboxylase | 2-Carboxy-2,5-dihydro-5-oxofuran-2-acetate + H+ → 5-Oxo-4,5-dihydrofuran-2-acetate + CO2 | cytosol | 4.1.1.44 | WP_000536711.1 | -

Genes: IC1_RS23415, WP_001048419.1, WP_000536711.1